Glycerophospholipid metabolism in Staphylococcus aureus subsp aureus MN8 (part 2 of 2)
Subsystem of AGORA2 Staphylococcus aureus subsp aureus MN8, a genome-scale metabolic model of Staphylococcus aureus subsp aureus MN8, version 2.01. It holds 160 reactions and 21 genes.

82. isotetradecanoyl-CDPdiacylglycerolsn-glycerol-3-phosphate 3-phosphatidyltransferase (PGSAI14), EC 2.7.8.5
   CDP-1,2-diisotetradecanoylglycerol (12-methyl-tridecanoyl, iso-C14) + Glycerol 3-phosphate => CMP + H+ + Phosphatidylglycerophosphate (12-methyltridecanoyl, iso-C14)  (cytosol)
   Genes: HMPREF0769_RS13200

83. isopentadecanoyl-glycerol-3-phosphate O-acyltransferase (G3PATI15), EC 2.3.1.15
   Glycerol 3-phosphate + H+ + fa3coa,Iso-C15:0 CoA Isopentadecanoyl-CoA => 1-isopentadecanoyl-sn-glycerol 3-phosphate (13-methyl-tetradecanoyl, iso-C15) + CoA  (cytosol)
   Genes: HMPREF0769_RS13490 and HMPREF0769_RS12685

84. isopentadecanoyl-1-acylglycerol-3-phosphate O-acyltransferase (ACOAAGPATI15), EC 2.3.1.51
   1-isopentadecanoyl-sn-glycerol 3-phosphate (13-methyl-tetradecanoyl, iso-C15) + fa3coa,Iso-C15:0 CoA Isopentadecanoyl-CoA => CoA + H+ + 1,2-diisopentadecanoyl-sn-glycerol 3-phosphate (13-methyl-tetradecanoyl, iso-C15)  (cytosol)
   Genes: HMPREF0769_RS10445

85. isopentadecanoyl-phosphatidate cytidylyltransferase (DASYNI15), EC 2.7.7.41
   CTP + H+ + 1,2-diisopentadecanoyl-sn-glycerol 3-phosphate (13-methyl-tetradecanoyl, iso-C15) => CDP-1,2-diisopentadecanoylglycerol (13-methyl-tetradecanoyl, iso-C15) + Diphosphate  (cytosol)
   Genes: HMPREF0769_RS13310

86. isopentadecanoyl-CDPdiacylglycerolsn-glycerol-3-phosphate 3-phosphatidyltransferase (PGSAI15), EC 2.7.8.5
   CDP-1,2-diisopentadecanoylglycerol (13-methyl-tetradecanoyl, iso-C15) + Glycerol 3-phosphate => CMP + H+ + Phosphatidylglycerophosphate (13-methyltetradecanoyl, iso-C15)  (cytosol)
   Genes: HMPREF0769_RS13200

87. isohexadecanoyl-glycerol-3-phosphate O-acyltransferase (G3PATI16), EC 2.3.1.15
   Glycerol 3-phosphate + H+ + fa6coa,Iso-C16:0 CoA Isohexadecanoyl-CoA => 1-isohexadecanoyl-sn-glycerol 3-phosphate (14-methyl-pentadecanoyl, iso-C16) + CoA  (cytosol)
   Genes: HMPREF0769_RS13490 and HMPREF0769_RS12685

88. isohexadecanoyl-1-acylglycerol-3-phosphate O-acyltransferase (ACOAAGPATI16), EC 2.3.1.51
   1-isohexadecanoyl-sn-glycerol 3-phosphate (14-methyl-pentadecanoyl, iso-C16) + fa6coa,Iso-C16:0 CoA Isohexadecanoyl-CoA => CoA + H+ + 1,2-diisohexadecanoyl-sn-glycerol 3-phosphate (14-methyl-pentadecanoyl, iso-C16)  (cytosol)
   Genes: HMPREF0769_RS10445

89. isohexadecanoyl-phosphatidate cytidylyltransferase (DASYNI16), EC 2.7.7.41
   CTP + H+ + 1,2-diisohexadecanoyl-sn-glycerol 3-phosphate (14-methyl-pentadecanoyl, iso-C16) => CDP-1,2-diisohexadecanoylglycerol (14-methyl-pentadecanoyl, iso-C16) + Diphosphate  (cytosol)
   Genes: HMPREF0769_RS13310

90. isohexadecanoyl-CDPdiacylglycerolsn-glycerol-3-phosphate 3-phosphatidyltransferase (PGSAI16), EC 2.7.8.5
   CDP-1,2-diisohexadecanoylglycerol (14-methyl-pentadecanoyl, iso-C16) + Glycerol 3-phosphate => CMP + H+ + Phosphatidylglycerophosphate (14-methylpentadecanoyl, iso-C16)  (cytosol)
   Genes: HMPREF0769_RS13200

91. isoheptadecanoyl-glycerol-3-phosphate O-acyltransferase (G3PATI17), EC 2.3.1.15
   Glycerol 3-phosphate + fa11coa, Iso-C17:0 CoA Isoheptadecanoyl-CoA => 1-isoheptadecanoyl-sn-glycerol 3-phosphate (15-methyl-hexadecanoyl, iso-C17) + CoA  (cytosol)
   Genes: HMPREF0769_RS13490 and HMPREF0769_RS12685

92. isoheptadecanoyl-1-acylglycerol-3-phosphate O-acyltransferase (ACOAAGPATI17), EC 2.3.1.51
   1-isoheptadecanoyl-sn-glycerol 3-phosphate (15-methyl-hexadecanoyl, iso-C17) + fa11coa, Iso-C17:0 CoA Isoheptadecanoyl-CoA => CoA + 1,2-diisoheptadecanoyl-sn-glycerol 3-phosphate (15-methyl-hexadecanoyl, iso-C17)  (cytosol)
   Genes: HMPREF0769_RS10445

93. isoheptadecanoyl-phosphatidate cytidylyltransferase (DASYNI17), EC 2.7.7.41
   CTP + H+ + 1,2-diisoheptadecanoyl-sn-glycerol 3-phosphate (15-methyl-hexadecanoyl, iso-C17) => CDP-1,2-diisoheptadecanoylglycerol (15-methyl-hexadecanoyl, iso-C17) + Diphosphate  (cytosol)
   Genes: HMPREF0769_RS13310

94. isoheptadecanoyl-CDPdiacylglycerolsn-glycerol-3-phosphate 3-phosphatidyltransferase (PGSAI17), EC 2.7.8.5
   CDP-1,2-diisoheptadecanoylglycerol (15-methyl-hexadecanoyl, iso-C17) + Glycerol 3-phosphate => CMP + H+ + Phosphatidylglycerophosphate (15-methyl-hexadecanoyl, iso-C17)  (cytosol)
   Genes: HMPREF0769_RS13200

95. isoheptadecanoyl-Phosphatidylglycerophosphate phosphohydrolase (PGPPI17), EC 3.1.3.27
   H2O + Phosphatidylglycerophosphate (15-methyl-hexadecanoyl, iso-C17) => Phosphatidylglycerol (15-methyl-hexadecanoyl, iso-C17) + phosphate  (cytosol)

96. isoheptadecanoyl-CDPdiacylglycerol-serine O-phosphatidyltransferase (PSSAI17), EC 2.7.8.8
   CDP-1,2-diisoheptadecanoylglycerol (15-methyl-hexadecanoyl, iso-C17) + L-serine => CMP + H+ + Phosphatidylserine (15-methyl-hexadecanoyl, iso-C17)  (cytosol)

97. isoheptadecanoyl-phosphatidylserine decarboxylase (PSDI17), EC 4.1.1.65
   H+ + Phosphatidylserine (15-methyl-hexadecanoyl, iso-C17) => CO2 + Phosphatidylethanolamine (15-methyl-hexadecanoyl, iso-C17)  (cytosol)

98. isoheptadecanoyl-phosphatidic acid phosphatase (PAI17P), EC 3.1.3.4
   H2O + 1,2-diisoheptadecanoyl-sn-glycerol 3-phosphate (15-methyl-hexadecanoyl, iso-C17) => 1,2-Diisoheptadecanoyl-sn-glycerol + phosphate  (cytosol)

99. isoheptadecanoyl-Diacylglycerol kinase (IHDGK), EC 2.7.1.107
   1,2-Diisoheptadecanoyl-sn-glycerol + ATP => ADP + H+ + 1,2-diisoheptadecanoyl-sn-glycerol 3-phosphate (15-methyl-hexadecanoyl, iso-C17)  (cytosol)
   Genes: HMPREF0769_RS11235

100. glycerol-3-phosphate cytidylyltransferase (G3PCT), EC 2.7.7.39
   CTP + Glycerol 3-phosphate + H+ => CDPglycerol + Diphosphate  (cytosol)
   Genes: HMPREF0769_RS01565

101. Glycerol-3-Phosphate Dehydrogenase (NAD) (G3PD1), EC 1.1.1.94
   Glycerol 3-phosphate + NAD+ <=> Dihydroxyacetone phosphate + H+ + NADH  (cytosol)
   Genes: HMPREF0769_RS12065

102. Alkaline Phosphatase (ALKP), EC 3.1.3.1
   Dihydroxyacetone phosphate + H2O => glycerone + phosphate  (cytosol)
   Genes: HMPREF0769_RS05065

103. glycerol-3-phosphate dehydrogenase (NADP) (G3PD2), EC 1.1.1.94
   Glycerol 3-phosphate + NADP+ => Dihydroxyacetone phosphate + H+ + NADPH  (cytosol)
   Genes: HMPREF0769_RS12065

104. glycerol-3-phosphate dehydrogenase (ubiquinone-8) (G3PD5), EC 1.1.99.5
   Glycerol 3-phosphate + Ubiquinone-8 => Dihydroxyacetone phosphate + Ubiquinol-8  (cytosol)
   Genes: HMPREF0769_RS13115

105. glycerol-3-phosphate dehydrogenase (menaquinone-8) (G3PD6), EC 1.1.99.5
   Glycerol 3-phosphate + Menaquinone 8 => Dihydroxyacetone phosphate + Menaquinol 8  (cytosol)
   Genes: HMPREF0769_RS13115

106. glycerol-3-phosphate dehydrogenase (demethylmenaquinone-8) (G3PD7), EC 1.1.99.5
   2-Demethylmenaquinone 8 + Glycerol 3-phosphate => 2-Demethylmenaquinol 8 + Dihydroxyacetone phosphate  (cytosol)
   Genes: HMPREF0769_RS13115

107. glycerol 3 phosphate dehydrogenase FAD irreversible (G3PD8i)
   FAD + Glycerol 3-phosphate => Dihydroxyacetone phosphate + FADH2  (cytosol)
   Genes: HMPREF0769_RS13115

108. Phosphatidylserine syntase (n-C18:0) (PSSA180), EC 2.7.8.8
   CDP-1,2-dioctadecanoylglycerol + L-serine => CMP + H+ + phosphatidylserine (dioctadecanoyl, n-C18:0)  (cytosol)

109. Phosphatidylserine decarboxylase (n-C18:0) (PSD180), EC 4.1.1.65
   H+ + phosphatidylserine (dioctadecanoyl, n-C18:0) => CO2 + phosphatidylethanolamine (dioctadecanoyl, n-C18:0)  (cytosol)

110. anteisopentadecanoyl-UDP-glucosyltransferase (monoglucosyl) (AIPDUDPMG)
   1,2-Dianteisopentadecanoyl-sn-glycerol + UDPglucose <=> H+ + Monoglucosyl-1,2 dianteisopentadecanoylglycerol + UDP  (cytosol)
   Genes: HMPREF0769_RS14625

111. anteisopentadecanoyl-UDP-glucosyltransferase (diglucosyl) (AIPDUDPG)
   Monoglucosyl-1,2 dianteisopentadecanoylglycerol + UDPglucose <=> Diglucosyl-1,2 dianteisopentadecanoylglycerol + H+ + UDP  (cytosol)
   Genes: HMPREF0769_RS14625

112. 6-carboxyhexanoate-CoA ligase (CHCOAL), EC 6.2.1.14
   ATP + CoA + Pimelate => AMP + Pimeloyl-CoA + Diphosphate  (cytosol)

113. diacylglycerol kinase (n-C12:0) (DAGK120), EC 2.7.1.107
   1,2-Diacyl-sn-glycerol (didodecanoyl, n-C12:0) + ATP => ADP + H+ + 1,2-didodecanoyl-sn-glycerol 3-phosphate  (cytosol)
   Genes: HMPREF0769_RS11235

114. diacylglycerol kinase (n-C14:0) (DAGK140), EC 2.7.1.107
   1,2-Diacyl-sn-glycerol (ditetradecanoyl, n-C14:0) + ATP => ADP + H+ + 1,2-ditetradecanoyl-sn-glycerol 3-phosphate  (cytosol)
   Genes: HMPREF0769_RS11235

115. diacylglycerol kinase (n-C14:1) (DAGK141), EC 2.7.1.107
   1,2-Diacyl-sn-glycerol (ditetradec-7-enoyl, n-C14:1) + ATP => ADP + H+ + 1,2-ditetradec-7-enoyl-sn-glycerol 3-phosphate  (cytosol)
   Genes: HMPREF0769_RS11235

116. diacylglycerol kinase (n-C16:0) (DAGK160), EC 2.7.1.107
   1,2-Diacyl-sn-glycerol (dihexadecanoyl, n-C16:0) + ATP => ADP + H+ + 1,2-dihexadecanoyl-sn-glycerol 3-phosphate  (cytosol)
   Genes: HMPREF0769_RS11235

117. diacylglycerol kinase (n-C16:1) (DAGK161), EC 2.7.1.107
   1,2-Diacyl-sn-glycerol (dihexadec-9-enoyl, n-C16:1) + ATP => ADP + H+ + 1,2-dihexadec-9-enoyl-sn-glycerol 3-phosphate  (cytosol)
   Genes: HMPREF0769_RS11235

118. diacylglycerol kinase (n-C18:1) (DAGK181), EC 2.7.1.107
   1,2-Diacyl-sn-glycerol (dioctadec-11-enoyl, n-C18:1) + ATP => ADP + H+ + 1,2-dioctadec-11-enoyl-sn-glycerol 3-phosphate  (cytosol)
   Genes: HMPREF0769_RS11235

119. Glycerophosphodiester Phosphodiesterase (Glycerophosphocholine) (GPDDA1), EC 3.1.4.2, 3.1.4.46
   sn-Glycero-3-phosphocholine + H2O => Choline + Glycerol 3-phosphate + H+  (cytosol)
   Genes: (HMPREF0769_RS10480 or HMPREF0769_RS14060) or (HMPREF0769_RS03775 or HMPREF0769_RS00200)

120. anteisopentadecanoyl-Diacylglycerol kinase (IAPDGK), EC 2.7.1.107
   1,2-Dianteisopentadecanoyl-sn-glycerol + ATP => ADP + H+ + 1,2-dianteisopentadecanoyl-sn-glycerol 3-phosphate (12-methyl-tetradecanoyl, anteiso-C15)  (cytosol)
   Genes: HMPREF0769_RS11235

121. isohexadecanoyl-Diacylglycerol kinase (IHXDGK), EC 2.7.1.107
   1,2-Diisohexadecanoyl-sn-glycerol + ATP => ADP + H+ + 1,2-diisohexadecanoyl-sn-glycerol 3-phosphate (14-methyl-pentadecanoyl, iso-C16)  (cytosol)
   Genes: HMPREF0769_RS11235

122. isopentadecanoyl-Diacylglycerol kinase (IPDGK), EC 2.7.1.107
   1,2-Diisopentadecanoyl-sn-glycerol + ATP => ADP + H+ + 1,2-diisopentadecanoyl-sn-glycerol 3-phosphate (13-methyl-tetradecanoyl, iso-C15)  (cytosol)
   Genes: HMPREF0769_RS11235

123. isotetradecanoyl-Diacylglycerol kinase (ITDGK), EC 2.7.1.107
   1,2-Diisotetradecanoyl-sn-glycerol + ATP => ADP + H+ + 1,2-diisotetradecanoyl-sn-glycerol 3-phosphate (12-methyl-tridecanoyl, iso-C14)  (cytosol)
   Genes: HMPREF0769_RS11235

124. Lysophospholipase L1 (2-acylglycerophosphoethanolamine, n-C12:0) (LPLIPAL1E120), EC 3.1.1.5
   1-Acyl-sn-glycero-3-phosphoethanolamine (n-C12:0) + H2O => laurate + sn-Glycero-3-phosphoethanolamine + H+  (cytosol)
   Genes: HMPREF0769_RS10215 or HMPREF0769_RS13110

125. Glycerophosphodiester phosphodiesterase (Glycerophosphoethanolamine) (GPDDA2), EC 3.1.4.46
   sn-Glycero-3-phosphoethanolamine + H2O => Ethanolamine + Glycerol 3-phosphate + H+  (cytosol)
   Genes: (HMPREF0769_RS14060 or HMPREF0769_RS10480) or (HMPREF0769_RS00200 or HMPREF0769_RS03775)

126. Lysophospholipase L1 (2-acylglycerophosphoethanolamine, n-C14:0) (LPLIPAL1E140), EC 3.1.1.5
   1-Acyl-sn-glycero-3-phosphoethanolamine (n-C14:0) + H2O => sn-Glycero-3-phosphoethanolamine + H+ + tetradecanoate (n-C14:0)  (cytosol)
   Genes: HMPREF0769_RS13110 or HMPREF0769_RS10215

127. Lysophospholipase L1 (2-acylglycerophosphoethanolamine, n-C14:1) (LPLIPAL1E141), EC 3.1.1.5
   1-Acyl-sn-glycero-3-phosphoethanolamine (n-C14:1) + H2O => sn-Glycero-3-phosphoethanolamine + H+ + tetradecenoate (n-C14:1)  (cytosol)
   Genes: HMPREF0769_RS13110 or HMPREF0769_RS10215

128. Lysophospholipase L1 (2-acylglycerophosphoethanolamine, n-C16:0) (LPLIPAL1E160), EC 3.1.1.5
   1-Acyl-sn-glycero-3-phosphoethanolamine (n-C16:0) + H2O => sn-Glycero-3-phosphoethanolamine + H+ + Hexadecanoate (n-C16:0)  (cytosol)
   Genes: HMPREF0769_RS10215 or HMPREF0769_RS13110

129. Lysophospholipase L1 (2-acylglycerophosphoethanolamine, n-C16:1) (LPLIPAL1E161), EC 3.1.1.5
   1-Acyl-sn-glycero-3-phosphoethanolamine (n-C16:1) + H2O => sn-Glycero-3-phosphoethanolamine + H+ + Hexadecenoate (n-C16:1)  (cytosol)
   Genes: HMPREF0769_RS13110 or HMPREF0769_RS10215

130. Lysophospholipase L1 (2-acylglycerophosphoethanolamine, n-C18:0) (LPLIPAL1E180), EC 3.1.1.5
   1-Acyl-sn-glycero-3-phosphoethanolamine (n-C18:0) + H2O => sn-Glycero-3-phosphoethanolamine + H+ + octadecanoate (n-C18:0)  (cytosol)
   Genes: HMPREF0769_RS10215 or HMPREF0769_RS13110

131. Lysophospholipase L1 (2-acylglycerophosphoethanolamine, n-C18:1) (LPLIPAL1E181), EC 3.1.1.5
   1-Acyl-sn-glycero-3-phosphoethanolamine (n-C18:1) + H2O => sn-Glycero-3-phosphoethanolamine + H+ + octadecenoate (n-C18:1)  (cytosol)
   Genes: HMPREF0769_RS10215 or HMPREF0769_RS13110

132. Lysophospholipase L1 (2-acylglycerophosphoglycerol, n-C12:0) (LPLIPAL1G120), EC 3.1.1.5
   1-Acyl-sn-glycero-3-phosphoglycerol (n-C12:0) + H2O => laurate + Glycerophosphoglycerol + H+  (cytosol)
   Genes: HMPREF0769_RS10215 or HMPREF0769_RS13110

133. Glycerophosphodiester phosphodiesterase (Glycerophosphoglycerol) (GPDDA4), EC 3.1.4.46
   Glycerophosphoglycerol + H2O => Glycerol 3-phosphate + Glycerol + H+  (cytosol)
   Genes: (HMPREF0769_RS10480 or HMPREF0769_RS14060) or (HMPREF0769_RS00200 or HMPREF0769_RS03775)

134. Lysophospholipase L1 (2-acylglycerophosphoglycerol, n-C14:0) (LPLIPAL1G140), EC 3.1.1.5
   1-Acyl-sn-glycero-3-phosphoglycerol (n-C14:0) + H2O => Glycerophosphoglycerol + H+ + tetradecanoate (n-C14:0)  (cytosol)
   Genes: HMPREF0769_RS13110 or HMPREF0769_RS10215

135. Lysophospholipase L1 (2-acylglycerophosphoglycerol, n-C14:1) (LPLIPAL1G141), EC 3.1.1.5
   1-Acyl-sn-glycero-3-phosphoglycerol (n-C14:1) + H2O => Glycerophosphoglycerol + H+ + tetradecenoate (n-C14:1)  (cytosol)
   Genes: HMPREF0769_RS13110 or HMPREF0769_RS10215

136. Lysophospholipase L1 (2-acylglycerophosphoglycerol, n-C16:0) (LPLIPAL1G160), EC 3.1.1.5
   1-Acyl-sn-glycero-3-phosphoglycerol (n-C16:0) + H2O => Glycerophosphoglycerol + H+ + Hexadecanoate (n-C16:0)  (cytosol)
   Genes: HMPREF0769_RS10215 or HMPREF0769_RS13110

137. Lysophospholipase L1 (2-acylglycerophosphoglycerol, n-C16:1) (LPLIPAL1G161), EC 3.1.1.5
   1-Acyl-sn-glycero-3-phosphoglycerol (n-C16:1) + H2O => Glycerophosphoglycerol + H+ + Hexadecenoate (n-C16:1)  (cytosol)
   Genes: HMPREF0769_RS10215 or HMPREF0769_RS13110

138. Lysophospholipase L1 (2-acylglycerophosphoglycerol, n-C18:0) (LPLIPAL1G180), EC 3.1.1.5
   1-Acyl-sn-glycero-3-phosphoglycerol (n-C18:0) + H2O => Glycerophosphoglycerol + H+ + octadecanoate (n-C18:0)  (cytosol)
   Genes: HMPREF0769_RS10215 or HMPREF0769_RS13110

139. Lysophospholipase L1 (2-acylglycerophosphoglycerol, n-C18:1) (LPLIPAL1G181), EC 3.1.1.5
   1-Acyl-sn-glycero-3-phosphoglycerol (n-C18:1) + H2O => Glycerophosphoglycerol + H+ + octadecenoate (n-C18:1)  (cytosol)
   Genes: HMPREF0769_RS13110 or HMPREF0769_RS10215

140. Lysophospholipase L2 (2-acylglycerophosphotidate, n-C12:0) (LPLIPAL2A120), EC 3.1.1.5
   2-dodecanoyl-sn-glycerol 3-phosphate + H2O => laurate + Glycerol 3-phosphate + 2 H+  (cytosol)
   Genes: HMPREF0769_RS13110 or HMPREF0769_RS10215

141. Lysophospholipase L2 (2-acylglycerophosphotidate, n-C14:0) (LPLIPAL2A140), EC 3.1.1.5
   2-tetradecanoyl-sn-glycerol 3-phosphate + H2O => Glycerol 3-phosphate + 2 H+ + tetradecanoate (n-C14:0)  (cytosol)
   Genes: HMPREF0769_RS10215 or HMPREF0769_RS13110

142. Lysophospholipase L2 (2-acylglycerophosphotidate, n-C14:1) (LPLIPAL2A141), EC 3.1.1.5
   2-tetradec-7-enoyl-sn-glycerol 3-phosphate + H2O => Glycerol 3-phosphate + 2 H+ + tetradecenoate (n-C14:1)  (cytosol)
   Genes: HMPREF0769_RS13110 or HMPREF0769_RS10215

143. Lysophospholipase L2 (2-acylglycerophosphotidate, n-C16:0) (LPLIPAL2A160), EC 3.1.1.5
   2-hexadecanoyl-sn-glycerol 3-phosphate + H2O => Glycerol 3-phosphate + 2 H+ + Hexadecanoate (n-C16:0)  (cytosol)
   Genes: HMPREF0769_RS10215 or HMPREF0769_RS13110

144. Lysophospholipase L2 (2-acylglycerophosphotidate, n-C16:1) (LPLIPAL2A161), EC 3.1.1.5
   2-hexadec-9-enoyl-sn-glycerol 3-phosphate + H2O => Glycerol 3-phosphate + 2 H+ + Hexadecenoate (n-C16:1)  (cytosol)
   Genes: HMPREF0769_RS10215 or HMPREF0769_RS13110

145. Lysophospholipase L2 (2-acylglycerophosphotidate, n-C18:0) (LPLIPAL2A180), EC 3.1.1.5
   2-octadecanoyl-sn-glycerol 3-phosphate + H2O => Glycerol 3-phosphate + 2 H+ + octadecanoate (n-C18:0)  (cytosol)
   Genes: HMPREF0769_RS10215 or HMPREF0769_RS13110

146. Lysophospholipase L2 (2-acylglycerophosphotidate, n-C18:1) (LPLIPAL2A181), EC 3.1.1.5
   2-octadec-11-enoyl-sn-glycerol 3-phosphate + H2O => Glycerol 3-phosphate + 2 H+ + octadecenoate (n-C18:1)  (cytosol)
   Genes: HMPREF0769_RS10215 or HMPREF0769_RS13110

147. Lysophospholipase L2 (2-acylglycerophosphoethanolamine, n-C12:0) (LPLIPAL2E120), EC 3.1.1.5
   2-Acyl-sn-glycero-3-phosphoethanolamine (n-C12:0) + H2O => laurate + sn-Glycero-3-phosphoethanolamine + H+  (cytosol)
   Genes: HMPREF0769_RS13110 or HMPREF0769_RS10215

148. Lysophospholipase L2 (2-acylglycerophosphoethanolamine, n-C14:0) (LPLIPAL2E140), EC 3.1.1.5
   2-Acyl-sn-glycero-3-phosphoethanolamine (n-C14:0) + H2O => sn-Glycero-3-phosphoethanolamine + H+ + tetradecanoate (n-C14:0)  (cytosol)
   Genes: HMPREF0769_RS13110 or HMPREF0769_RS10215

149. Lysophospholipase L2 (2-acylglycerophosphoethanolamine, n-C14:1) (LPLIPAL2E141), EC 3.1.1.5
   2-Acyl-sn-glycero-3-phosphoethanolamine (n-C14:1) + H2O => sn-Glycero-3-phosphoethanolamine + H+ + tetradecenoate (n-C14:1)  (cytosol)
   Genes: HMPREF0769_RS10215 or HMPREF0769_RS13110

150. Lysophospholipase L2 (2-acylglycerophosphoethanolamine, n-C16:0) (LPLIPAL2E160), EC 3.1.1.5
   2-Acyl-sn-glycero-3-phosphoethanolamine (n-C16:0) + H2O => sn-Glycero-3-phosphoethanolamine + H+ + Hexadecanoate (n-C16:0)  (cytosol)
   Genes: HMPREF0769_RS13110 or HMPREF0769_RS10215

151. Lysophospholipase L2 (2-acylglycerophosphoethanolamine, n-C16:1) (LPLIPAL2E161), EC 3.1.1.5
   2-Acyl-sn-glycero-3-phosphoethanolamine (n-C16:1) + H2O => sn-Glycero-3-phosphoethanolamine + H+ + Hexadecenoate (n-C16:1)  (cytosol)
   Genes: HMPREF0769_RS13110 or HMPREF0769_RS10215

152. Lysophospholipase L2 (2-acylglycerophosphoethanolamine, n-C18:0) (LPLIPAL2E180), EC 3.1.1.5
   2-Acyl-sn-glycero-3-phosphoethanolamine (n-C18:0) + H2O => sn-Glycero-3-phosphoethanolamine + H+ + octadecanoate (n-C18:0)  (cytosol)
   Genes: HMPREF0769_RS10215 or HMPREF0769_RS13110

153. Lysophospholipase L2 (2-acylglycerophosphoethanolamine, n-C18:1) (LPLIPAL2E181), EC 3.1.1.5
   2-Acyl-sn-glycero-3-phosphoethanolamine (n-C18:1) + H2O => sn-Glycero-3-phosphoethanolamine + H+ + octadecenoate (n-C18:1)  (cytosol)
   Genes: HMPREF0769_RS10215 or HMPREF0769_RS13110

154. Lysophospholipase L2 (2-acylglycerophosphoglycerol, n-C12:0) (LPLIPAL2G120), EC 3.1.1.5
   2-Acyl-sn-glycero-3-phosphoglycerol (n-C12:0) + H2O => laurate + Glycerophosphoglycerol + H+  (cytosol)
   Genes: HMPREF0769_RS13110 or HMPREF0769_RS10215

155. Lysophospholipase L2 (2-acylglycerophosphoglycerol, n-C14:0) (LPLIPAL2G140), EC 3.1.1.5
   2-Acyl-sn-glycero-3-phosphoglycerol (n-C14:0) + H2O => Glycerophosphoglycerol + H+ + tetradecanoate (n-C14:0)  (cytosol)
   Genes: HMPREF0769_RS13110 or HMPREF0769_RS10215

156. Lysophospholipase L2 (2-acylglycerophosphoglycerol, n-C14:1) (LPLIPAL2G141), EC 3.1.1.5
   2-Acyl-sn-glycero-3-phosphoglycerol (n-C14:1) + H2O => Glycerophosphoglycerol + H+ + tetradecenoate (n-C14:1)  (cytosol)
   Genes: HMPREF0769_RS10215 or HMPREF0769_RS13110

157. Lysophospholipase L2 (2-acylglycerophosphoglycerol, n-C16:0) (LPLIPAL2G160), EC 3.1.1.5
   2-Acyl-sn-glycero-3-phosphoglycerol (n-C16:0) + H2O => Glycerophosphoglycerol + H+ + Hexadecanoate (n-C16:0)  (cytosol)
   Genes: HMPREF0769_RS13110 or HMPREF0769_RS10215

158. Lysophospholipase L2 (2-acylglycerophosphoglycerol, n-C16:1) (LPLIPAL2G161), EC 3.1.1.5
   2-Acyl-sn-glycero-3-phosphoglycerol (n-C16:1) + H2O => Glycerophosphoglycerol + H+ + Hexadecenoate (n-C16:1)  (cytosol)
   Genes: HMPREF0769_RS13110 or HMPREF0769_RS10215

159. Lysophospholipase L2 (2-acylglycerophosphoglycerol, n-C18:0) (LPLIPAL2G180), EC 3.1.1.5
   2-Acyl-sn-glycero-3-phosphoglycerol (n-C18:0) + H2O => Glycerophosphoglycerol + H+ + octadecanoate (n-C18:0)  (cytosol)
   Genes: HMPREF0769_RS13110 or HMPREF0769_RS10215

160. Lysophospholipase L2 (2-acylglycerophosphoglycerol, n-C18:1) (LPLIPAL2G181), EC 3.1.1.5
   2-Acyl-sn-glycero-3-phosphoglycerol (n-C18:1) + H2O => Glycerophosphoglycerol + H+ + octadecenoate (n-C18:1)  (cytosol)
   Genes: HMPREF0769_RS10215 or HMPREF0769_RS13110